AGORA2 Staphylococcus aureus subsp aureus IS 189: Tyrosine metabolism
Organism: Staphylococcus aureus subsp aureus IS 189
3 reactions and 4 genes.

reaction | equation | compartment | EC | gene rule | PMID
prephenate dehydrogenase | NAD+ + Prephenate => 3-(4-hydroxyphenyl)pyruvate + CO2 + NADH | cytosol | 1.3.1.12 | 904787.3.748_15.peg | -
Tyrosine Transaminase | 2-Oxoglutarate + L-tyrosine <=> 3-(4-hydroxyphenyl)pyruvate + L-glutamate | cytosol | 2.6.1.1, 2.6.1.5, 2.6.1.57, 2.6.1.9 | 904787.3.2052_17.peg or 904787.3.246_21.peg | -
PrephenateNADP+ oxidoreductase(decarboxylating) | NADP+ + Prephenate => 3-(4-hydroxyphenyl)pyruvate + CO2 + NADPH | cytosol | 1.3.1.13 | IS189_0327 | -